Oxidative Phosphorylation in Escherichia coli str. K-12 substr. MG1655
Subsystem of model_PKT (anicetdji/metabolic-modelling), a genome-scale metabolic model of Escherichia coli str. K-12 substr. MG1655. It holds 48 reactions and 94 genes.
The model file names no subsystems; reactions are grouped by the subsystem or pathway that their identifiers have in BiGG, VMH, KEGG or MetaCyc, so a group may be only a fragment of its pathway.

1. ATP synthase (four protons for one ATP) (periplasm) (ATPS4rpp), EC 3.6.3.14
   ADP [cytoplasm] + 4 H+ [periplasm] + Phosphate [cytoplasm] <=> ATP [cytoplasm] + H2O [cytoplasm] + 3 H+ [cytoplasm]
   Genes: ((atpF [b3736] and atpE [b3737] and atpB [b3738]) and (atpC [b3731] and atpD [b3732] and atpG [b3733] and atpA [b3734] and atpH [b3735]) and atpI [b3739]) or ((atpF [b3736] and atpE [b3737] and atpB [b3738]) and (atpC [b3731] and atpD [b3732] and atpG [b3733] and atpA [b3734] and atpH [b3735]))

2. gamma-butyrobetainyl-CoA: carnitine CoA transferase (CRNBTCT), EC 2.8.3.21
   gamma-butyrobetainyl-CoA + L-Carnitine <=> L-Carnitinyl-CoA + gamma-butyrobetaine  (cytoplasm)
   Genes: caiB [b0038]

3. carnitine-CoA racemase (CRNCAR), EC 5.1.1
   L-Carnitinyl-CoA <=> D-carnitinyl-CoA  (cytoplasm)
   Genes: caiD [b0036]

4. crotonobetainyl-CoA: carnitine CoA transferase (CRNCBCT), EC 2.8.3.21
   L-Carnitine + crotonobetainyl-CoA <=> L-Carnitinyl-CoA + crotonobetaine  (cytoplasm)
   Genes: caiB [b0038]

5. Carnityl-CoA dehydratse (CRNCDH), EC 4.2.1.149
   L-Carnitinyl-CoA <=> crotonobetainyl-CoA + H2O  (cytoplasm)
   Genes: caiD [b0036]

6. Crotonobetaine-CoA Ligase (CTBTCAL2)
   ATP + CoA + crotonobetaine => ADP + crotonobetainyl-CoA + Phosphate  (cytoplasm)
   Genes: caiC [b0037]

7. Carnitine-CoA Ligase (CRNCAL2)
   ATP + CoA + L-Carnitine => ADP + L-Carnitinyl-CoA + Phosphate  (cytoplasm)
   Genes: caiC [b0037]

8. D-Carnitine-CoA Ligase (CRNDCAL2)
   ATP + CoA + D-Carnitine => ADP + D-carnitinyl-CoA + Phosphate  (cytoplasm)
   Genes: caiC [b0037]

9. cytochrome oxidase bd (ubiquinol-8: 2 protons) (periplasm) (CYTBDpp)
   2 H+ [cytoplasm] + 0.5 O2 [cytoplasm] + Ubiquinol-8 [cytoplasm] => H2O [cytoplasm] + 2 H+ [periplasm] + Ubiquinone-8 [cytoplasm]
   Genes: (appC [b0978] and appB [b0979]) or (cydA [b0733] and cydB [b0734])

10. cytochrome oxidase bo3 (ubiquinol-8: 4 protons) (periplasm) (CYTBO3_4pp)
   4 H+ [cytoplasm] + 0.5 O2 [cytoplasm] + Ubiquinol-8 [cytoplasm] => H2O [cytoplasm] + 4 H+ [periplasm] + Ubiquinone-8 [cytoplasm]
   Genes: cyoD [b0429] and cyoC [b0430] and cyoB [b0431] and cyoA [b0432]

11. formate dehydrogenase (quinone-8) (periplasm) (FDH4pp)
   Formate [periplasm] + 2 H+ [cytoplasm] + Ubiquinone-8 [cytoplasm] => CO2 [periplasm] + H+ [periplasm] + Ubiquinol-8 [cytoplasm]
   Genes: (fdoI [b3892] and fdoH [b3893] and fdoG [b3894]) or (fdnG [b1474] and fdnH [b1475] and fdnI [b1476])

12. glycerol-3-phosphate dehydrogenase (ubiquinone-8) (G3PD5)
   Glycerol 3-phosphate + Ubiquinone-8 => Dihydroxyacetone phosphate + Ubiquinol-8  (cytoplasm)
   Genes: (glpA [b2241] and glpB [b2242] and glpC [b2243]) or glpD [b3426]

13. Glucose dehydrogenase (ubiquinone-8 as acceptor) (periplasm) (GLCDpp)
   D-Glucose [periplasm] + H2O [periplasm] + Ubiquinone-8 [cytoplasm] => D-Gluconate [periplasm] + H+ [periplasm] + Ubiquinol-8 [cytoplasm]
   Genes: gcd [b0124] or yliI [b0837] Closed in the default model.

14. hydrogenase (ubiquinone-8: 2 protons) (periplasm) (HYD1pp)
   H2 [cytoplasm] + 2 H+ [cytoplasm] + Ubiquinone-8 [cytoplasm] => 2 H+ [periplasm] + Ubiquinol-8 [cytoplasm]
   Genes: (hyaA [b0972] and hyaB [b0973] and hyaC [b0974]) or (hybC [b2994] and hybB [b2995] and hybA [b2996] and hybO [b2997]) or (hycG [b2719] and hycF [b2720] and hycE [b2721] and hycD [b2722] and hycC [b2723] and hycB [b2724])

15. D-lactate dehydrogenase (LDH_D2)
   D-Lactate + Ubiquinone-8 => Pyruvate + Ubiquinol-8  (cytoplasm)
   Genes: dld [b2133]

16. pyruvate oxidase (POX)
   H2O + Pyruvate + Ubiquinone-8 => Acetate + CO2 + Ubiquinol-8  (cytoplasm)
   Genes: poxB [b0871]

17. NADH dehydrogenase (ubiquinone-8 & 3 protons) (periplasm) (NADH16pp), EC 1.6.5.3
   4 H+ [cytoplasm] + NADH [cytoplasm] + Ubiquinone-8 [cytoplasm] => 3 H+ [periplasm] + NAD+ [cytoplasm] + Ubiquinol-8 [cytoplasm]
   Genes: nuoN [b2276] and nuoM [b2277] and nuoL [b2278] and nuoK [b2279] and nuoJ [b2280] and nuoI [b2281] and nuoH [b2282] and nuoG [b2283] and nuoF [b2284] and nuoE [b2285] and nuoC [b2286] and nuoB [b2287] and nuoA [b2288]

18. NADH dehydrogenase (ubiquinone-8 ) (NADH5)
   H+ + NADH + Ubiquinone-8 => NAD+ + Ubiquinol-8  (cytoplasm)
   Genes: ndh [b1109]

19. NADPH Quinone Reductase (Ubiquinone-8) (NADPHQR2)
   H+ + NADPH + Ubiquinone-8 => NADP+ + Ubiquinol-8  (cytoplasm)
   Genes: mdaB [b3028]

20. NAD transhydrogenase (NADTRHD), EC 1.6.1.1, 1.6.1.2, 1.6.1.3
   NAD+ + NADPH => NADH + NADP+  (cytoplasm)
   Genes: sthA [b3962] or (pntB [b1602] and pntA [b1603])

21. Nitrate reductase (Ubiquinol-8) (periplasm) (NO3R1pp)
   2 H+ [cytoplasm] + Nitrate [cytoplasm] + Ubiquinol-8 [cytoplasm] => H2O [cytoplasm] + 2 H+ [periplasm] + Nitrite [cytoplasm] + Ubiquinone-8 [cytoplasm]
   Genes: (narV [b1465] and narW [b1466] and narY [b1467] and narZ [b1468]) or (narG [b1224] and narH [b1225] and narJ [b1226] and narI [b1227])

22. nitrite Reductase (NADH) (NTRIR2x), EC 1.7.1.15, 1.7.1.4
   5 H+ + 3 NADH + Nitrite => 2 H2O + 3 NAD+ + Ammonium  (cytoplasm)
   Genes: nirB [b3365] and nirD [b3366]

23. quinol monooxygenase (Ubiquinol-8) (QMO2)
   2 O2 + Ubiquinol-8 => 2 H+ + 2 Superoxide anion + Ubiquinone-8  (cytoplasm)
   Genes: ygiN [b3029]

24. succinate dehydrogenase (irreversible) (SUCDi)
   Ubiquinone-8 + Succinate => Fumarate + Ubiquinol-8  (cytoplasm)
   Genes: sdhC [b0721] and sdhD [b0722] and sdhA [b0723] and sdhB [b0724]

25. NAD(P) transhydrogenase (periplasm) (THD2pp), EC 1.6.1.1
   2 H+ [periplasm] + NADH [cytoplasm] + NADP+ [cytoplasm] => 2 H+ [cytoplasm] + NAD+ [cytoplasm] + NADPH [cytoplasm]
   Genes: pntB [b1602] and pntA [b1603]

26. thioredoxin reductase (NADPH) (TRDR), EC 1.6.4.5, 1.8.1.9
   H+ + NADPH + Oxidized thioredoxin => NADP+ + Reduced thioredoxin  (cytoplasm)
   Genes: (trxA [b3781] and trxB [b0888]) or (trxB [b0888] and trxC [b2582])

27. cytochrome oxidase bd (menaquinol-8: 2 protons) (periplasm) (CYTBD2pp)
   2 H+ [cytoplasm] + Menaquinol 8 [cytoplasm] + 0.5 O2 [cytoplasm] => H2O [cytoplasm] + 2 H+ [periplasm] + Menaquinone 8 [cytoplasm]
   Genes: appC [b0978] and appB [b0979]

28. Formate Dehydrogenase (menaquinone-8) (periplasm) (FDH5pp)
   Formate [periplasm] + 2 H+ [cytoplasm] + Menaquinone 8 [cytoplasm] => CO2 [periplasm] + H+ [periplasm] + Menaquinol 8 [cytoplasm]
   Genes: (fdnG [b1474] and fdnH [b1475] and fdnI [b1476]) or (fdoI [b3892] and fdoH [b3893] and fdoG [b3894])

29. Dimethyl sulfoxide reductase (Menaquinol 8) (DMSOR1)
   Dimethyl sulfoxide + Menaquinol 8 => Dimethyl sulfide + H2O + Menaquinone 8  (cytoplasm)
   Genes: (ynfE [b1587] and ynfF [b1588] and ynfG [b1589] and ynfH [b1590]) or (dmsA [b0894] and dmsB [b0895] and dmsC [b0896])

30. glycerol-3-phosphate dehydrogenase (menaquinone-8) (G3PD6)
   Glycerol 3-phosphate + Menaquinone 8 => Dihydroxyacetone phosphate + Menaquinol 8  (cytoplasm)
   Genes: glpA [b2241] and glpB [b2242] and glpC [b2243]

31. Dimethyl sulfoxide reductase (Menaquinol 8) (periplasm) (DMSOR1pp)
   Dimethyl sulfoxide [periplasm] + Menaquinol 8 [cytoplasm] => Dimethyl sulfide [periplasm] + H2O [periplasm] + Menaquinone 8 [cytoplasm]
   Genes: torZ [b1872] and torY [b1873]

32. Hydrogenase (menaquinone8: 2 protons) (periplasm) (HYD2pp)
   H2 [cytoplasm] + 2 H+ [cytoplasm] + Menaquinone 8 [cytoplasm] => 2 H+ [periplasm] + Menaquinol 8 [cytoplasm]
   Genes: (hyaA [b0972] and hyaB [b0973] and hyaC [b0974]) or (hybC [b2994] and hybB [b2995] and hybA [b2996] and hybO [b2997])

33. Nitrate reductase (Menaquinol-8) (periplasm) (NO3R2pp)
   2 H+ [cytoplasm] + Menaquinol 8 [cytoplasm] + Nitrate [cytoplasm] => H2O [cytoplasm] + 2 H+ [periplasm] + Menaquinone 8 [cytoplasm] + Nitrite [cytoplasm]
   Genes: (narV [b1465] and narW [b1466] and narY [b1467] and narZ [b1468]) or (narG [b1224] and narH [b1225] and narJ [b1226] and narI [b1227])

34. NADH dehydrogenase (menaquinone-8 & 0 protons) (NADH10)
   H+ + Menaquinone 8 + NADH => Menaquinol 8 + NAD+  (cytoplasm)
   Genes: ndh [b1109]

35. quinol monooxygenase (menaquinol 8) (QMO3)
   Menaquinol 8 + 2 O2 => 2 H+ + Menaquinone 8 + 2 Superoxide anion  (cytoplasm)
   Genes: ygiN [b3029]

36. NADH dehydrogenase (menaquinone-8 & 3 protons) (periplasm) (NADH17pp), EC 1.6.5.3
   4 H+ [cytoplasm] + Menaquinone 8 [cytoplasm] + NADH [cytoplasm] => 3 H+ [periplasm] + Menaquinol 8 [cytoplasm] + NAD+ [cytoplasm]
   Genes: nuoN [b2276] and nuoM [b2277] and nuoL [b2278] and nuoK [b2279] and nuoJ [b2280] and nuoI [b2281] and nuoH [b2282] and nuoG [b2283] and nuoF [b2284] and nuoE [b2285] and nuoC [b2286] and nuoB [b2287] and nuoA [b2288]

37. Trimethylamine N-oxide reductase (menaquinol 8) (TMAOR1)
   H+ + Menaquinol 8 + Trimethylamine N-oxide => H2O + Menaquinone 8 + trimethylamine  (cytoplasm)
   Genes: (dmsA [b0894] and dmsB [b0895] and dmsC [b0896]) or (ynfE [b1587] and ynfF [b1588] and ynfG [b1589] and ynfH [b1590])

38. NADPH Quinone Reductase (Menaquinone-8) (NADPHQR3)
   H+ + Menaquinone 8 + NADPH => Menaquinol 8 + NADP+  (cytoplasm)
   Genes: mdaB [b3028]

39. Trimethylamine N-oxide reductase (menaquinol 8) (periplasm) (TMAOR1pp)
   H+ [periplasm] + Menaquinol 8 [cytoplasm] + Trimethylamine N-oxide [periplasm] => H2O [periplasm] + Menaquinone 8 [cytoplasm] + trimethylamine [periplasm]
   Genes: (torC [b0996] and torA [b0997]) or (torZ [b1872] and torY [b1873])

40. Dimethyl sulfoxide reductase (Demethylmenaquinol 8) (DMSOR2)
   2-Demethylmenaquinol 8 + Dimethyl sulfoxide => 2-Demethylmenaquinone 8 + Dimethyl sulfide + H2O  (cytoplasm)
   Genes: dmsA [b0894] and dmsB [b0895] and dmsC [b0896]

41. glycerol-3-phosphate dehydrogenase (demethylmenaquinone-8) (G3PD7), EC 1.1.99.5
   2-Demethylmenaquinone 8 + Glycerol 3-phosphate => 2-Demethylmenaquinol 8 + Dihydroxyacetone phosphate  (cytoplasm)
   Genes: glpA [b2241] and glpB [b2242] and glpC [b2243]

42. Dimethyl sulfoxide reductase (Demethylmenaquinol 8) (periplasm) (DMSOR2pp)
   2-Demethylmenaquinol 8 [cytoplasm] + Dimethyl sulfoxide [periplasm] => 2-Demethylmenaquinone 8 [cytoplasm] + Dimethyl sulfide [periplasm] + H2O [periplasm]
   Genes: torZ [b1872] and torY [b1873]

43. Hydrogenase (Demethylmenaquinone-8: 2 protons) (periplasm) (HYD3pp), EC 1.18.99.1
   2-Demethylmenaquinone 8 [cytoplasm] + H2 [cytoplasm] + 2 H+ [cytoplasm] => 2-Demethylmenaquinol 8 [cytoplasm] + 2 H+ [periplasm]
   Genes: (hyaA [b0972] and hyaB [b0973] and hyaC [b0974]) or (hybC [b2994] and hybB [b2995] and hybA [b2996] and hybO [b2997])

44. Trimethylamine N-oxide reductase (demethylmenaquinol 8) (TMAOR2)
   2-Demethylmenaquinol 8 + H+ + Trimethylamine N-oxide => 2-Demethylmenaquinone 8 + H2O + trimethylamine  (cytoplasm)
   Genes: dmsA [b0894] and dmsB [b0895] and dmsC [b0896]

45. NADH dehydrogenase (demethylmenaquinone-8 & 3 protons) (periplasm) (NADH18pp), EC 1.6.5.3
   2-Demethylmenaquinone 8 [cytoplasm] + 4 H+ [cytoplasm] + NADH [cytoplasm] => 2-Demethylmenaquinol 8 [cytoplasm] + 3 H+ [periplasm] + NAD+ [cytoplasm]
   Genes: nuoN [b2276] and nuoM [b2277] and nuoL [b2278] and nuoK [b2279] and nuoJ [b2280] and nuoI [b2281] and nuoH [b2282] and nuoG [b2283] and nuoF [b2284] and nuoE [b2285] and nuoC [b2286] and nuoB [b2287] and nuoA [b2288]

46. Trimethylamine N-oxide reductase (demethylmenaquinol 8) (periplasm) (TMAOR2pp)
   2-Demethylmenaquinol 8 [cytoplasm] + H+ [periplasm] + Trimethylamine N-oxide [periplasm] => 2-Demethylmenaquinone 8 [cytoplasm] + H2O [periplasm] + trimethylamine [periplasm]
   Genes: (torC [b0996] and torA [b0997]) or (torZ [b1872] and torY [b1873])

47. NADH dehydrogenase (demethylmenaquinone-8 & 0 protons) (NADH9)
   2-Demethylmenaquinone 8 + H+ + NADH => 2-Demethylmenaquinol 8 + NAD+  (cytoplasm)
   Genes: ndh [b1109]

48. NADPH Quinone Reductase (2-Demethylmenaquinone-8) (NADPHQR4)
   2-Demethylmenaquinone 8 + H+ + NADPH => 2-Demethylmenaquinol 8 + NADP+  (cytoplasm)
   Genes: mdaB [b3028]

Genes: atpF, atpE, atpB, atpC, atpD, atpG, atpA, atpH, atpI, caiB, caiC, caiD, appC, appB, cydA, cydB, cyoD, cyoC, cyoB, cyoA, ynfE, ynfF, ynfG, ynfH, dmsA, dmsB, dmsC, torZ, torY, fdoI, fdoH, fdoG, fdnG, fdnH, fdnI, glpA, glpB, glpC, glpD, gcd, yliI, hyaA, hyaB, hyaC, hybC, hybB, hybA, hybO, hycG, hycF, hycE, hycD, hycC, hycB, dld, ndh, nuoN, nuoM, nuoL, nuoK, nuoJ, nuoI, nuoH, nuoG, nuoF, nuoE, nuoC, nuoB, nuoA, mdaB, sthA, pntB, pntA, narV, narW, narY, narZ, narG, narH, narJ, narI, nirB, nirD, poxB, ygiN, sdhC, sdhD, sdhA, sdhB, torC, torA, trxA, trxB, trxC